# Metabolic pathways - Burkholderia sp. MS455 (part 2 of 4)
KEGG pathway buv01100
Organism: Burkholderia sp. MS455 (Prokaryotes > Bacteria > Betaproteobacteria > Burkholderia)
Projected from a reference pathway through KEGG orthologs, so not all of it need apply to this organism.
Only part of this genome's gene assignments is listed here.

Arginine succinyltransferase pathway, arginine => glutamate (module M00879, complete in this genome):
3) N2-Succinyl-L-ornithine <=> N-Succinyl-L-glutamate 5-semialdehyde. Reaction R04217.
4) N-Succinyl-L-glutamate 5-semialdehyde <=> N-Succinyl-L-glutamate. N-Succinyl-L-glutamate 5-semialdehyde + NAD+ + H2O <=> N-Succinyl-L-glutamate + NADH + H+ (R05049, EC 1.2.1.71). Catalysed by succinylglutamic semialdehyde dehydrogenase: astD (FPJ27_25485).
5) N-Succinyl-L-glutamate <=> L-Glutamate. N-Succinyl-L-glutamate + H2O <=> L-Glutamate + Succinate (R00411, EC 3.5.1.96). Catalysed by succinylglutamate desuccinylase: astE (FPJ27_25495).

Lipoic acid biosynthesis, plants and bacteria, octanoyl-ACP => dihydrolipoyl-E2/H (module M00881, complete in this genome):
1) Octanoyl-[acp] <=> [Lipoyl-carrier protein E2]-N6-octanoyl-L-lysine. Octanoyl-[acp] + Lipoyl-carrier protein E2 <=> [Lipoyl-carrier protein E2]-N6-octanoyl-L-lysine + Acyl-carrier protein (R12427, EC 2.3.1.181). Catalysed by lipoyl(octanoyl) transferase: lipB (FPJ27_35075).
2) [Lipoyl-carrier protein E2]-N6-octanoyl-L-lysine <=> Enzyme N6-(dihydrolipoyl)lysine. [Lipoyl-carrier protein E2]-N6-octanoyl-L-lysine + [Fe-S] cluster scaffold protein carrying a [4Fe-4S]2+ cluster + 2 S-Adenosyl-L-methionine + 2 Reduced [2Fe-2S] ferredoxin + 8 H+ <=> Enzyme N6-(dihydrolipoyl)lysine + [Fe-S] cluster scaffold protein + 2 Hydrogen sulfide + 4 Fe2+ + 2 L-Methionine + 2 5'-Deoxyadenosine + 2 Oxidized [2Fe-2S] ferredoxin (R12423, EC 2.8.1.8). Catalysed by lipoyl synthase: lipA (FPJ27_29400), lipA (FPJ27_35070).
3) From the substrate of step 1: Octanoyl-[acp] <=> [Glycine cleavage system H]-N6-octanoyl-L-lysine. Octanoyl-[acp] + Glycine cleavage system H <=> [Glycine cleavage system H]-N6-octanoyl-L-lysine + Acyl-carrier protein (R12428, EC 2.3.1.181). Catalysed by lipoyl(octanoyl) transferase: lipB.
4) [Glycine cleavage system H]-N6-octanoyl-L-lysine <=> Dihydrolipoylprotein. [Glycine cleavage system H]-N6-octanoyl-L-lysine + [Fe-S] cluster scaffold protein carrying a [4Fe-4S]2+ cluster + 2 S-Adenosyl-L-methionine + 2 Reduced [2Fe-2S] ferredoxin + 8 H+ <=> Dihydrolipoylprotein + [Fe-S] cluster scaffold protein + 2 Hydrogen sulfide + 4 Fe2+ + 2 L-Methionine + 2 5'-Deoxyadenosine + 2 Oxidized [2Fe-2S] ferredoxin (R12424, EC 2.8.1.8). Catalysed by lipoyl synthase: lipA.

ADP-LDmanHep biosynthesis, sedoheptulose-7P => ADP-LDmanHep (module M00064, complete in this genome):
1) Sedoheptulose 7-phosphate <=> D-glycero-beta-D-manno-Heptose 7-phosphate. Reaction R05645.
2) D-glycero-beta-D-manno-Heptose 7-phosphate <=> D-glycero-beta-D-manno-Heptose 1,7-bisphosphate. Reaction R05646.
3) D-glycero-beta-D-manno-Heptose 1,7-bisphosphate <=> D-glycero-beta-D-manno-Heptose 1-phosphate. D-glycero-beta-D-manno-Heptose 1,7-bisphosphate + H2O <=> D-glycero-beta-D-manno-Heptose 1-phosphate + Orthophosphate (R05647, EC 3.1.3.82). Catalysed by D-glycero-D-manno-heptose 1,7-bisphosphate phosphatase: gmhB (FPJ27_34040).
4) D-glycero-beta-D-manno-Heptose 1-phosphate <=> ADP-D-glycero-beta-D-manno-heptose. ATP + D-glycero-beta-D-manno-Heptose 1-phosphate <=> Diphosphate + ADP-D-glycero-beta-D-manno-heptose (R05644, EC 2.7.7.70). Catalysed by D-glycero-beta-D-manno-heptose 1-phosphate adenylyltransferase: rfaE2 (FPJ27_35175).
5) ADP-D-glycero-beta-D-manno-heptose <=> ADP-L-glycero-beta-D-manno-heptose (R05176, EC 5.1.3.20). Catalysed by ADP-L-glycero-D-manno-heptose 6-epimerase: rfaD (FPJ27_24785).

Betaine biosynthesis, choline => betaine (module M00555, complete in this genome):
1) Choline <=> Betaine aldehyde. Choline + Acceptor <=> Betaine aldehyde + Reduced acceptor (R01025, EC 1.1.99.1). Catalysed by choline dehydrogenase: betA (FPJ27_16845).
2) Betaine aldehyde <=> Betaine. Betaine aldehyde + NAD+ + H2O <=> Betaine + NADH + 2 H+ (R02565, EC 1.2.1.8). Catalysed by betaine-aldehyde dehydrogenase: betB (FPJ27_16840). Alternatively: Betaine aldehyde + NADP+ + H2O <=> Betaine + NADPH + 2 H+ (R02566, EC 1.2.1.8). Catalysed by betaine-aldehyde dehydrogenase: betB.

Leucine biosynthesis, 2-oxoisovalerate => 2-oxoisocaproate (module M00432, complete in this genome):
1) 3-Methyl-2-oxobutanoic acid + Acetyl-CoA <=> alpha-Isopropylmalate. Reaction R01213.
2) alpha-Isopropylmalate => (2R,3S)-3-Isopropylmalate. alpha-Isopropylmalate <=> 2-Isopropylmaleate + H2O (R03968, EC 4.2.1.33). Catalysed by 3-isopropylmalate/(R)-2-methylmalate dehydratase large subunit: leuC (FPJ27_09065); 3-isopropylmalate/(R)-2-methylmalate dehydratase small subunit: leuD (FPJ27_09075). Then: (2R,3S)-3-Isopropylmalate <=> 2-Isopropylmaleate + H2O (R04001, EC 4.2.1.33). Catalysed by 3-isopropylmalate/(R)-2-methylmalate dehydratase large subunit: leuC; 3-isopropylmalate/(R)-2-methylmalate dehydratase small subunit: leuD.
3) (2R,3S)-3-Isopropylmalate <=> 4-Methyl-2-oxopentanoate. (2R,3S)-3-Isopropylmalate + NAD+ <=> (2S)-2-Isopropyl-3-oxosuccinate + NADH + H+ (R04426, EC 1.1.1.85). Catalysed by 3-isopropylmalate dehydrogenase: leuB (FPJ27_09080). Then: 4-Methyl-2-oxopentanoate + CO2 <=> (2S)-2-Isopropyl-3-oxosuccinate (R01652). Non-enzymatic.

Phosphatidylcholine (PC) biosynthesis, PE => PC (module M00091, complete in this genome):
1) Phosphatidylethanolamine <=> Phosphatidyl-N-methylethanolamine. S-Adenosyl-L-methionine + Phosphatidylethanolamine <=> S-Adenosyl-L-homocysteine + Phosphatidyl-N-methylethanolamine (R02056, EC 2.1.1.17). Catalysed by phosphatidylethanolamine/phosphatidyl-N-methylethanolamine N-methyltransferase: FPJ27_05820.
2) Phosphatidyl-N-methylethanolamine <=> Phosphatidyl-N-dimethylethanolamine. S-Adenosyl-L-methionine + Phosphatidyl-N-methylethanolamine <=> S-Adenosyl-L-homocysteine + Phosphatidyl-N-dimethylethanolamine (R03424, EC 2.1.1.71). Catalysed by phosphatidylethanolamine/phosphatidyl-N-methylethanolamine N-methyltransferase: FPJ27_05820.
3) Phosphatidyl-N-dimethylethanolamine <=> Phosphatidylcholine. S-Adenosyl-L-methionine + Phosphatidyl-N-dimethylethanolamine <=> S-Adenosyl-L-homocysteine + Phosphatidylcholine (R01320, EC 2.1.1.71). Catalysed by phosphatidylethanolamine/phosphatidyl-N-methylethanolamine N-methyltransferase: FPJ27_05820.

Arginine biosynthesis, ornithine => arginine (module M00844, complete in this genome):
1) Carbamoyl phosphate + L-Ornithine <=> L-Citrulline. Carbamoyl phosphate + L-Ornithine <=> Orthophosphate + L-Citrulline (R01398, EC 2.1.3.3). Catalysed by ornithine carbamoyltransferase: FPJ27_28730, argF (FPJ27_33295).
2) L-Citrulline + L-Aspartate <=> N-(L-Arginino)succinate. ATP + L-Citrulline + L-Aspartate <=> AMP + Diphosphate + N-(L-Arginino)succinate (R01954, EC 6.3.4.5). Catalysed by argininosuccinate synthase: argG (FPJ27_07300).
3) N-(L-Arginino)succinate <=> L-Arginine + Fumarate. N-(L-Arginino)succinate <=> Fumarate + L-Arginine (R01086, EC 4.3.2.1). Catalysed by argininosuccinate lyase: argH (FPJ27_04030), argH (FPJ27_32590).

Phenylalanine biosynthesis, chorismate => phenylpyruvate => phenylalanine (module M00024, complete in this genome):
1) Chorismate <=> Prephenate (R01715, EC 5.4.99.5). Catalysed by chorismate mutase / prephenate dehydratase: pheA (FPJ27_24730).
2) Prephenate <=> Phenylpyruvate. Prephenate <=> Phenylpyruvate + H2O + CO2 (R01373, EC 4.2.1.51). Catalysed by chorismate mutase / prephenate dehydratase: pheA.
3) Phenylpyruvate <=> L-Phenylalanine. Reaction R00694.

CMP-KDO biosynthesis, ribulose-5P => CMP-KDO (module M00063, complete in this genome):
1) D-Ribulose 5-phosphate <=> D-Arabinose 5-phosphate. Reaction R01530.
2) D-Arabinose 5-phosphate <=> 3-Deoxy-D-manno-octulosonate 8-phosphate. Reaction R03254.
3) 3-Deoxy-D-manno-octulosonate 8-phosphate <=> 3-Deoxy-D-manno-octulosonate. 3-Deoxy-D-manno-octulosonate 8-phosphate + H2O <=> 3-Deoxy-D-manno-octulosonate + Orthophosphate (R03350, EC 3.1.3.45). Catalysed by 3-deoxy-D-manno-octulosonate 8-phosphate phosphatase (KDO 8-P phosphatase): FPJ27_34495.
4) 3-Deoxy-D-manno-octulosonate <=> CMP-3-deoxy-D-manno-octulosonate. CTP + 3-Deoxy-D-manno-octulosonate <=> Diphosphate + CMP-3-deoxy-D-manno-octulosonate (R03351, EC 2.7.7.38). Catalysed by 3-deoxy-manno-octulosonate cytidylyltransferase (CMP-KDO synthetase): kdsB (FPJ27_33255).

Assimilatory sulfate reduction, sulfate => H2S (module M00176, complete in this genome):
1) Sulfate <=> Adenylyl sulfate. ATP + Sulfate <=> Diphosphate + Adenylyl sulfate (R00529, EC 2.7.7.4). Catalysed by sulfate adenylyltransferase subunit 1: FPJ27_32830; sulfate adenylyltransferase subunit 2: cysD (FPJ27_32835).
2) Adenylyl sulfate <=> 3'-Phosphoadenylyl sulfate. ATP + Adenylyl sulfate <=> ADP + 3'-Phosphoadenylyl sulfate (R00509, EC 2.7.1.25). Catalysed by adenylylsulfate kinase: cysC (FPJ27_31125).
3) 3'-Phosphoadenylyl sulfate <=> Sulfite. Reaction R02021.
4) Sulfite <=> Hydrogen sulfide. Reaction R00858 or R00859.

Proline degradation, proline => glutamate (module M00970, complete in this genome):
1) L-Proline <=> (S)-1-Pyrroline-5-carboxylate. L-Proline + Quinone <=> (S)-1-Pyrroline-5-carboxylate + Hydroquinone (R01253, EC 1.5.5.2). Catalysed by RHH-type transcriptional regulator, proline utilization regulon repressor / proline dehydrogenase / delta 1-pyrroline-5-carboxylate dehydrogenase: putA (FPJ27_20340).
2) (S)-1-Pyrroline-5-carboxylate <=> L-Glutamate 5-semialdehyde. L-Glutamate 5-semialdehyde <=> (S)-1-Pyrroline-5-carboxylate + H2O (R03314). Non-enzymatic.
3) L-Glutamate 5-semialdehyde <=> L-Glutamate. L-Glutamate 5-semialdehyde + NADP+ + H2O <=> L-Glutamate + NADPH + H+ (R13148, EC 1.2.1.88). Catalysed by RHH-type transcriptional regulator, proline utilization regulon repressor / proline dehydrogenase / delta 1-pyrroline-5-carboxylate dehydrogenase: putA.

UDP-GlcNAc biosynthesis, prokaryotes, Fru-6P => UDP-GlcNAc (module M00909, complete in this genome):
1) D-Fructose 6-phosphate <=> D-Glucosamine 6-phosphate. Reaction R00768.
2) D-Glucosamine 6-phosphate <=> alpha-D-Glucosamine 1-phosphate. Reaction R02060.
3) alpha-D-Glucosamine 1-phosphate <=> N-Acetyl-alpha-D-glucosamine 1-phosphate. Acetyl-CoA + alpha-D-Glucosamine 1-phosphate <=> CoA + N-Acetyl-alpha-D-glucosamine 1-phosphate (R05332, EC 2.3.1.157). Catalysed by bifunctional UDP-N-acetylglucosamine pyrophosphorylase / glucosamine-1-phosphate N-acetyltransferase: glmU (FPJ27_35565).
4) N-Acetyl-alpha-D-glucosamine 1-phosphate <=> UDP-N-acetyl-alpha-D-glucosamine. UTP + N-Acetyl-alpha-D-glucosamine 1-phosphate <=> Diphosphate + UDP-N-acetyl-alpha-D-glucosamine (R00416, EC 2.7.7.23). Catalysed by bifunctional UDP-N-acetylglucosamine pyrophosphorylase / glucosamine-1-phosphate N-acetyltransferase: glmU.

Pentose phosphate pathway (Pentose phosphate cycle) (module M00004, partly present):
1) beta-D-Glucose 6-phosphate <=> D-Glucono-1,5-lactone 6-phosphate. Reaction R02736 (zwf), as in step 1 of module M00006. Alternatively: Reaction R10907 (zwf), as in step 1 of module M00006.
2) D-Glucono-1,5-lactone 6-phosphate <=> 6-Phospho-D-gluconate. Reaction R02035 (pgl, FPJ27_00610), as in step 2 of module M00006.
3) 6-Phospho-D-gluconate <=> D-Ribulose 5-phosphate. Reaction R01528 (gndA), as in step 3 of module M00006. Alternatively: Reaction R10221 (gndA), as in step 3 of module M00006.
4) D-Ribulose 5-phosphate <=> D-Xylulose 5-phosphate. Reaction R01529.
5) From the product of step 3: D-Ribulose 5-phosphate <=> D-Ribose 5-phosphate. D-Ribose 5-phosphate <=> D-Ribulose 5-phosphate (R01056, EC 5.3.1.6). Catalysed by ribose 5-phosphate isomerase A: rpiA (FPJ27_27635).
6) D-Ribose 5-phosphate + D-Xylulose 5-phosphate <=> Sedoheptulose 7-phosphate + D-Glyceraldehyde 3-phosphate. Reaction R01641.
7) Sedoheptulose 7-phosphate + D-Glyceraldehyde 3-phosphate <=> D-Erythrose 4-phosphate + D-Fructose 6-phosphate (R08575, EC 2.2.1.2). Catalysed by transaldolase: tal (FPJ27_32120).
8) D-Erythrose 4-phosphate + D-Xylulose 5-phosphate <=> D-Fructose 6-phosphate + D-Glyceraldehyde 3-phosphate. Reaction R01067.
9) D-Fructose 6-phosphate <=> alpha-D-Glucose 6-phosphate. alpha-D-Glucose 6-phosphate <=> D-Fructose 6-phosphate (R13199, EC 5.3.1.9). Catalysed by glucose-6-phosphate isomerase: FPJ27_29825.
10) alpha-D-Glucose 6-phosphate <=> beta-D-Glucose 6-phosphate (R02739, EC 5.3.1.9). Catalysed by glucose-6-phosphate isomerase: FPJ27_29825.

Arginine biosynthesis, glutamate => acetylcitrulline => arginine (module M00845, partly present):
1) L-Glutamate <=> N-Acetyl-L-glutamate. Reaction R00259.
2) N-Acetyl-L-glutamate <=> N-Acetyl-L-glutamate 5-phosphate. ATP + N-Acetyl-L-glutamate <=> ADP + N-Acetyl-L-glutamate 5-phosphate (R02649, EC 2.7.2.8). Catalysed by acetylglutamate kinase: FPJ27_06535.
3) N-Acetyl-L-glutamate 5-phosphate <=> N-Acetyl-L-glutamate 5-semialdehyde. N-Acetyl-L-glutamate 5-semialdehyde + Orthophosphate + NADP+ <=> N-Acetyl-L-glutamate 5-phosphate + NADPH + H+ (R03443, EC 1.2.1.38). Catalysed by N-acetyl-gamma-glutamyl-phosphate reductase: argC (FPJ27_04745), argC (FPJ27_20965).
4) N-Acetyl-L-glutamate 5-semialdehyde <=> N-Acetylornithine. N-Acetylornithine + 2-Oxoglutarate <=> N-Acetyl-L-glutamate 5-semialdehyde + L-Glutamate (R02283, EC 2.6.1.11). Catalysed by acetylornithine/N-succinyldiaminopimelate aminotransferase: FPJ27_32955.
5) N-Acetylornithine + Carbamoyl phosphate <=> N-Acetyl-L-citrulline. Reaction R07245.
6) N-Acetyl-L-citrulline <=> L-Citrulline. Reaction R09107.
7) L-Citrulline + L-Aspartate <=> N-(L-Arginino)succinate. Reaction R01954 (argG), as in step 2 of module M00844.
8) N-(L-Arginino)succinate <=> L-Arginine + Fumarate. Reaction R01086 (argH), as in step 3 of module M00844.

Guanine ribonucleotide biosynthesis, IMP => GDP,GTP (module M00050, partly present):
1) IMP <=> Xanthosine 5'-phosphate. Reaction R01130.
2) Xanthosine 5'-phosphate <=> GMP. ATP + Xanthosine 5'-phosphate + Ammonia <=> AMP + Diphosphate + GMP (R01230, EC 6.3.5.2). Catalysed by GMP synthase (glutamine-hydrolysing): FPJ27_28545. Alternatively: ATP + Xanthosine 5'-phosphate + L-Glutamine + H2O <=> AMP + Diphosphate + GMP + L-Glutamate (R01231, EC 6.3.5.2). Catalysed by GMP synthase (glutamine-hydrolysing): FPJ27_28545.
3) GMP <=> GDP. ATP + GMP <=> ADP + GDP (R00332, EC 2.7.4.8). Catalysed by guanylate kinase: FPJ27_24440.
4) GDP <=> GTP. Reaction R00330.

C1-unit interconversion, prokaryotes (module M00140, partly present):
1) Tetrahydrofolate <=> 5,10-Methylenetetrahydrofolate. 5,10-Methylenetetrahydrofolate + Glycine + H2O <=> Tetrahydrofolate + L-Serine (R00945, EC 2.1.2.1). Catalysed by glycine hydroxymethyltransferase: FPJ27_23485.
2) 5,10-Methylenetetrahydrofolate <=> 5,10-Methenyltetrahydrofolate. 5,10-Methylenetetrahydrofolate + NADP+ <=> 5,10-Methenyltetrahydrofolate + NADPH (R01220, EC 1.5.1.5). Catalysed by methylenetetrahydrofolate dehydrogenase (NADP+) / methenyltetrahydrofolate cyclohydrolase: folD (FPJ27_30985).
3) 5,10-Methenyltetrahydrofolate <=> 10-Formyltetrahydrofolate. 5,10-Methenyltetrahydrofolate + H2O <=> 10-Formyltetrahydrofolate + H+ (R01655, EC 3.5.4.9). Catalysed by methylenetetrahydrofolate dehydrogenase (NADP+) / methenyltetrahydrofolate cyclohydrolase: folD.
4) 10-Formyltetrahydrofolate <=> Tetrahydrofolate. Reaction R00943.

NAD biosynthesis, aspartate => quinolinate => NAD (module M00115, partly present):
1) L-Aspartate <=> Iminoaspartate. Reaction R00481 or R07410 or R07407.
2) Iminoaspartate <=> Quinolinate. Quinolinate + 2 H2O + Orthophosphate <=> Iminoaspartate + Glycerone phosphate (R04292, EC 2.5.1.72). Catalysed by quinolinate synthase: nadA (FPJ27_33030).
3) Quinolinate <=> Nicotinate D-ribonucleotide. Reaction R03348.
4) Nicotinate D-ribonucleotide <=> Deamino-NAD+. ATP + Nicotinate D-ribonucleotide <=> Diphosphate + Deamino-NAD+ (R03005, EC 2.7.7.18). Catalysed by nicotinate-nucleotide adenylyltransferase: FPJ27_31920.
5) Deamino-NAD+ <=> NAD+. ATP + Deamino-NAD+ + Ammonia <=> AMP + Diphosphate + NAD+ (R00189, EC 6.3.1.5). Catalysed by NAD+ synthase: nadE (FPJ27_17875).

Isoleucine biosynthesis, pyruvate => 2-oxobutanoate (module M00535, partly present):
1) Pyruvate <=> (R)-2-Methylmalate. Reaction R07399.
2) (R)-2-Methylmalate <=> 2-Methylmaleate. (R)-2-Methylmalate <=> 2-Methylmaleate + H2O (R03896, EC 4.2.1.35). Catalysed by 3-isopropylmalate/(R)-2-methylmalate dehydratase large subunit: leuC; 3-isopropylmalate/(R)-2-methylmalate dehydratase small subunit: leuD.
3) 2-Methylmaleate <=> D-erythro-3-Methylmalate. 2-Methylmaleate + H2O <=> D-erythro-3-Methylmalate (R03898, EC 4.2.1.35). Catalysed by 3-isopropylmalate/(R)-2-methylmalate dehydratase large subunit: leuC; 3-isopropylmalate/(R)-2-methylmalate dehydratase small subunit: leuD.
4) D-erythro-3-Methylmalate <=> 2-Oxobutanoate. 2-Oxobutanoate + CO2 + NADH + H+ <=> D-erythro-3-Methylmalate + NAD+ (R00994, EC 1.1.1.85). Catalysed by 3-isopropylmalate dehydrogenase: leuB.

Glycine cleavage system (module M00621, partly present):
1) Glycine + Lipoylprotein <=> [Protein]-S8-aminomethyldihydrolipoyllysine + CO2. Reaction R03425.
2) [Protein]-S8-aminomethyldihydrolipoyllysine + Tetrahydrofolate <=> Dihydrolipoylprotein + 5,10-Methylenetetrahydrofolate + Ammonia (R04125, EC 2.1.2.10). Catalysed by glycine cleavage system T protein (aminomethyltransferase): gcvT (FPJ27_20505).
3) Dihydrolipoylprotein <=> Lipoylprotein. Dihydrolipoylprotein + NAD+ <=> Lipoylprotein + NADH + H+ (R03815, EC 1.8.1.4). Catalysed by dihydrolipoyl dehydrogenase: lpdA.
4) From the substrate of step 2: Glycine + Tetrahydrofolate <=> Ammonia + 5,10-Methylenetetrahydrofolate. Glycine + Tetrahydrofolate + NAD+ <=> 5,10-Methylenetetrahydrofolate + Ammonia + CO2 + NADH + H+ (R01221, EC 1.4.1.27). Catalysed by dihydrolipoyl dehydrogenase: lpdA; glycine cleavage system T protein (aminomethyltransferase): gcvT; glycine cleavage system H protein: gcvH (FPJ27_20500).

Trehalose biosynthesis, D-glucose-1P => trehalose (module M00565, partly present):
1) D-Glucose 1-phosphate <=> ADP-glucose. Reaction R00948.
2) ADP-glucose <=> Amylose. Reaction R02421.
3) Amylose <=> Starch. Reaction R02110.
4) Starch <=> Maltodextrin. Starch + n H2O <=> (n+1) Maltodextrin (R11261, EC 3.2.1.68). Catalysed by isoamylase: glgX (FPJ27_02735).
5) Maltodextrin <=> 1-alpha-D-[(1->4)-alpha-D-Glucosyl](n-1)-alpha-D-glucopyranoside (R01824, EC 5.4.99.15). Catalysed by (1->4)-alpha-D-glucan 1-alpha-D-glucosylmutase: treY (FPJ27_02750).
6) 1-alpha-D-[(1->4)-alpha-D-Glucosyl](n-1)-alpha-D-glucopyranoside <=> alpha,alpha-Trehalose. 1-alpha-D-[(1->4)-alpha-D-Glucosyl](n-1)-alpha-D-glucopyranoside + H2O <=> alpha,alpha-Trehalose + Maltodextrin (R11256, EC 3.2.1.141). Catalysed by maltooligosyltrehalose trehalohydrolase: treZ (FPJ27_02740).

Catechol ortho-cleavage, catechol => 3-oxoadipate (module M00568, partly present):
1) Catechol <=> cis,cis-Muconate. Catechol + Oxygen <=> cis,cis-Muconate (R00817, EC 1.13.11.1). Catalysed by catechol 1,2-dioxygenase: catA (FPJ27_02655), catA (FPJ27_07650).
2) cis,cis-Muconate <=> (S)-5-Oxo-2,5-dihydrofuran-2-acetate. Reaction R06989.
3) (S)-5-Oxo-2,5-dihydrofuran-2-acetate <=> 2-Oxo-2,3-dihydrofuran-5-acetate (R06990, EC 5.3.3.4). Catalysed by muconolactone D-isomerase: catC (FPJ27_07645).
4) 2-Oxo-2,3-dihydrofuran-5-acetate <=> 3-Oxoadipate. 2-Oxo-2,3-dihydrofuran-5-acetate + H2O <=> 3-Oxoadipate (R02991, EC 3.1.1.24). Catalysed by 3-oxoadipate enol-lactonase: pcaD (FPJ27_04950).

Thiamine biosynthesis, archaea, AIR (+ NAD+) => TMP/TPP (module M00896, partly present):
1) Glycine + NAD+ <=> ADP-5-ethyl-4-methylthiazole-2-carboxylate. Reaction R12026.
2) ADP-5-ethyl-4-methylthiazole-2-carboxylate <=> 2-(2-Carboxy-4-methylthiazol-5-yl)ethyl phosphate. Reaction R10711.
3) New starting compound: Aminoimidazole ribotide <=> 4-Amino-2-methyl-5-(phosphooxymethyl)pyrimidine. Aminoimidazole ribotide + S-Adenosyl-L-methionine <=> 4-Amino-2-methyl-5-(phosphooxymethyl)pyrimidine + 5'-Deoxyadenosine + L-Methionine + Formate + CO (R03472, EC 4.1.99.17). Catalysed by phosphomethylpyrimidine synthase: thiC (FPJ27_25670).
4) 4-Amino-2-methyl-5-(phosphooxymethyl)pyrimidine <=> 4-Amino-5-hydroxymethyl-2-methylpyrimidine diphosphate. Reaction R04509.
5) 4-Amino-5-hydroxymethyl-2-methylpyrimidine diphosphate + 2-(2-Carboxy-4-methylthiazol-5-yl)ethyl phosphate <=> Thiamin monophosphate. 4-Amino-5-hydroxymethyl-2-methylpyrimidine diphosphate + 2-(2-Carboxy-4-methylthiazol-5-yl)ethyl phosphate <=> Thiamin monophosphate + Diphosphate + CO2 (R10712, EC 2.5.1.3). Catalysed by thiamine-phosphate pyrophosphorylase: thiE (FPJ27_21545).
6) Thiamin monophosphate <=> Thiamin diphosphate. ATP + Thiamin monophosphate <=> ADP + Thiamin diphosphate (R00617, EC 2.7.4.16). Catalysed by thiamine-monophosphate kinase: thiL (FPJ27_22670).

Serine biosynthesis, glycerate-3P => serine (module M00020, partly present):
1) 3-Phospho-D-glycerate <=> 3-Phosphonooxypyruvate. Reaction R01513.
2) 3-Phosphonooxypyruvate <=> O-Phospho-L-serine. O-Phospho-L-serine + 2-Oxoglutarate <=> 3-Phosphonooxypyruvate + L-Glutamate (R04173, EC 2.6.1.52). Catalysed by phosphoserine aminotransferase: serC (FPJ27_24725).
3) O-Phospho-L-serine <=> L-Serine. O-Phospho-L-serine + H2O <=> L-Serine + Orthophosphate (R00582, EC 3.1.3.3). Catalysed by phosphoserine phosphatase: serB (FPJ27_29100).

Guanine ribonucleotide degradation, GMP => Urate (module M00959, partly present):
1) GMP <=> Guanosine. GMP + H2O <=> Guanosine + Orthophosphate (R01227, EC 3.1.3.5). Catalysed by 5'/3'-nucleotidase: surE (FPJ27_05575), surE (FPJ27_29325).
2) Guanosine <=> Guanine. Reaction R02147.
3) Guanine <=> Xanthine. Guanine + H2O <=> Xanthine + Ammonia (R01676, EC 3.5.4.3). Catalysed by guanine deaminase: guaD (FPJ27_24565).
4) Xanthine <=> Urate. Reaction R02103 or R02107.

Further reactions:
* (S)-3-Hydroxyhexadecanoyl-CoA <=> 3-Oxopalmitoyl-CoA. (S)-3-Hydroxyhexadecanoyl-CoA + NAD+ <=> 3-Oxopalmitoyl-CoA + NADH + H+ (R04737, EC 1.1.1.35). Catalysed by 3-hydroxyacyl-CoA dehydrogenase: FPJ27_29770.
* (S)-3-Hydroxytetradecanoyl-CoA <=> 3-Oxotetradecanoyl-CoA. (S)-3-Hydroxytetradecanoyl-CoA + NAD+ <=> 3-Oxotetradecanoyl-CoA + NADH (R04739, EC 1.1.1.35). Catalysed by 3-hydroxyacyl-CoA dehydrogenase: FPJ27_29770.
* (S)-3-Hydroxydodecanoyl-CoA <=> 3-Oxododecanoyl-CoA. (S)-3-Hydroxydodecanoyl-CoA + NAD+ <=> 3-Oxododecanoyl-CoA + NADH + H+ (R04741, EC 1.1.1.35). Catalysed by 3-hydroxyacyl-CoA dehydrogenase: FPJ27_29770.
* (S)-Hydroxydecanoyl-CoA <=> 3-Oxodecanoyl-CoA. (S)-Hydroxydecanoyl-CoA + NAD+ <=> 3-Oxodecanoyl-CoA + NADH + H+ (R04743, EC 1.1.1.35). Catalysed by 3-hydroxyacyl-CoA dehydrogenase: FPJ27_29770.
* (S)-3-Hydroxyoctanoyl-CoA <=> 3-Oxooctanoyl-CoA. (S)-3-Hydroxyoctanoyl-CoA + NAD+ <=> 3-Oxooctanoyl-CoA + NADH + H+ (R04745, EC 1.1.1.35). Catalysed by 3-hydroxyacyl-CoA dehydrogenase: FPJ27_29770.
* (S)-Hydroxyhexanoyl-CoA <=> 3-Oxohexanoyl-CoA. (S)-Hydroxyhexanoyl-CoA + NAD+ <=> 3-Oxohexanoyl-CoA + NADH + H+ (R04748, EC 1.1.1.35). Catalysed by 3-hydroxyacyl-CoA dehydrogenase: FPJ27_29770.
* 3-Oxohexanoyl-CoA <=> Butanoyl-CoA + Acetyl-CoA. Acetyl-CoA + Butanoyl-CoA <=> CoA + 3-Oxohexanoyl-CoA (R01177, EC 2.3.1.9). Catalysed by acetyl-CoA C-acetyltransferase: FPJ27_29115.
* Crotonoyl-CoA <=> (S)-3-Hydroxybutanoyl-CoA. (S)-3-Hydroxybutanoyl-CoA <=> Crotonoyl-CoA + H2O (R03026, EC 4.2.1.150). Catalysed by short-chain-enoyl-CoA hydratase: FPJ27_19020.
* (S)-3-Hydroxybutanoyl-CoA <=> Acetoacetyl-CoA. (S)-3-Hydroxybutanoyl-CoA + NAD+ <=> Acetoacetyl-CoA + NADH + H+ (R01975, EC 1.1.1.35). Catalysed by 3-hydroxyacyl-CoA dehydrogenase: FPJ27_29770.
* Acetoacetyl-CoA <=> Acetyl-CoA. 2 Acetyl-CoA <=> CoA + Acetoacetyl-CoA (R00238, EC 2.3.1.9). Catalysed by acetyl-CoA C-acetyltransferase: FPJ27_29115.
* Acetyl-CoA <=> Malonyl-CoA. ATP + Acetyl-CoA + HCO3- <=> ADP + Orthophosphate + Malonyl-CoA (R00742, EC 6.4.1.2). Catalysed by acetyl-CoA carboxylase, biotin carboxylase subunit: accC (FPJ27_22545); acetyl-CoA carboxylase carboxyl transferase subunit beta: FPJ27_09135.
* 4-Hydroxy-2-oxopentanoate <=> Pyruvate + Acetaldehyde. Acetaldehyde + Pyruvate <=> 4-Hydroxy-2-oxopentanoate (R00750, EC 4.1.3.39). Catalysed by 4-hydroxy 2-oxovalerate aldolase: dmpG (FPJ27_17430).
* Succinate <=> Succinyl-CoA. ATP + Succinate + CoA <=> ADP + Orthophosphate + Succinyl-CoA (R00405, EC 6.2.1.5). Catalysed by succinyl-CoA synthetase alpha subunit: sucD (FPJ27_17380), sucD (FPJ27_33765); succinyl-CoA synthetase beta subunit: sucC (FPJ27_17385), sucC (FPJ27_33770).
* 6-(Hydroxymethyl)-7,8-dihydropterin <=> 6-Hydroxymethyl-7,8-dihydropterin diphosphate. ATP + 6-(Hydroxymethyl)-7,8-dihydropterin <=> AMP + 6-Hydroxymethyl-7,8-dihydropterin diphosphate (R03503, EC 2.7.6.3). Catalysed by 2-amino-4-hydroxy-6-hydroxymethyldihydropteridine diphosphokinase: folK (FPJ27_23325).
* 6-(Hydroxymethyl)-7,8-dihydropterin <=> Dihydropteroate. 6-(Hydroxymethyl)-7,8-dihydropterin + 4-Aminobenzoate <=> Dihydropteroate + H2O (R03066, EC 2.5.1.15). Catalysed by dihydropteroate synthase: folP (FPJ27_26035).
* 6-Hydroxymethyl-7,8-dihydropterin diphosphate <=> Dihydropteroate. 6-Hydroxymethyl-7,8-dihydropterin diphosphate + 4-Aminobenzoate <=> Diphosphate + Dihydropteroate (R03067, EC 2.5.1.15). Catalysed by dihydropteroate synthase: folP.
* Uroporphyrinogen III <=> Precorrin 2. 2 S-Adenosyl-L-methionine + Uroporphyrinogen III <=> 2 S-Adenosyl-L-homocysteine + Precorrin 2 (R03194, EC 2.1.1.107). Catalysed by uroporphyrin-III C-methyltransferase: cobA (FPJ27_12460), cobA (FPJ27_28165), cobA (FPJ27_32825).
* Cobalt-factor III <=> Cobalt-precorrin 4. S-Adenosyl-L-methionine + Cobalt-factor III + Reduced acceptor <=> S-Adenosyl-L-homocysteine + Cobalt-precorrin 4 + Acceptor (R11580, EC 2.1.1.272). Catalysed by cobalt-precorrin 5A hydrolase / cobalt-factor III methyltransferase / precorrin-3B C17-methyltransferase: cobJ (FPJ27_28255).
* Cobalt-precorrin 4 <=> Cobalt-precorrin 5A. Cobalt-precorrin 4 + S-Adenosyl-L-methionine <=> Cobalt-precorrin 5A + S-Adenosyl-L-homocysteine (R05810, EC 2.1.1.271). Catalysed by precorrin-4/cobalt-precorrin-4 C11-methyltransferase: cobM (FPJ27_28290).
* Cobalt-precorrin 5A <=> Cobalt-precorrin 5B. Cobalt-precorrin 5A + H2O <=> Cobalt-precorrin 5B + Acetaldehyde (R07772, EC 3.7.1.12). Catalysed by cobalt-precorrin 5A hydrolase / cobalt-factor III methyltransferase / precorrin-3B C17-methyltransferase: cobJ.
* Cobalt-dihydro-precorrin 6 <=> Cobalt-precorrin 7. Cobalt-dihydro-precorrin 6 + S-Adenosyl-L-methionine <=> Cobalt-precorrin 7 + S-Adenosyl-L-homocysteine + CO2 (R07774, EC 2.1.1.196). Catalysed by precorrin-6B C5,15-methyltransferase / cobalt-precorrin-6B C5,C15-methyltransferase: cbiE (FPJ27_28275).
* Cobalt-precorrin 7 <=> Cobalt-precorrin 8. Cobalt-precorrin 7 + S-Adenosyl-L-methionine <=> Cobalt-precorrin 8 + S-Adenosyl-L-homocysteine (R07775, EC 2.1.1.289). Catalysed by precorrin-6B C5,15-methyltransferase / cobalt-precorrin-6B C5,C15-methyltransferase: cbiE.
* Phosphoenolpyruvate <=> Pyruvate. ATP + Pyruvate <=> ADP + Phosphoenolpyruvate (R00200, EC 2.7.1.40). Catalysed by pyruvate kinase: pyk (FPJ27_33665).
* D-Lysine <=> 6-Amino-2-oxohexanoate (R13034). Catalysed by D-lysine oxidase: FPJ27_16490.
* Delta1-Piperideine-2-carboxylate <=> L-Pipecolate. L-Pipecolate + NADP+ <=> Delta1-Piperideine-2-carboxylate + NADPH + H+ (R02203, EC 1.5.1.21). Catalysed by delta1-piperideine-2-carboxylate reductase: FPJ27_10025.
* Precorrin 3A <=> Precorrin 3B. Precorrin 3A + Oxygen + NADH + H+ <=> Precorrin 3B + NAD+ + H2O (R05217, EC 1.14.13.83). Catalysed by precorrin-3B synthase: cobG (FPJ27_28270).
* Precorrin 3B <=> Precorrin 4. S-Adenosyl-L-methionine + Precorrin 3B <=> S-Adenosyl-L-homocysteine + Precorrin 4 (R05180, EC 2.1.1.131). Catalysed by cobalt-precorrin 5A hydrolase / cobalt-factor III methyltransferase / precorrin-3B C17-methyltransferase: cobJ.
* Precorrin 4 <=> Precorrin 5. S-Adenosyl-L-methionine + Precorrin 4 <=> S-Adenosyl-L-homocysteine + Precorrin 5 (R05181, EC 2.1.1.133). Catalysed by precorrin-4/cobalt-precorrin-4 C11-methyltransferase: cobM.
* Precorrin 6Y <=> Precorrin 8X. 2 S-Adenosyl-L-methionine + Precorrin 6Y <=> 2 S-Adenosyl-L-homocysteine + Precorrin 8X + CO2 (R05149, EC 2.1.1.132). Catalysed by precorrin-6B C5,15-methyltransferase / cobalt-precorrin-6B C5,C15-methyltransferase: cbiE.
* Phosphoribosyl-AMP <=> 5-(5-Phospho-D-ribosylaminoformimino)-1-(5-phosphoribosyl)-imidazole-4-carboxamide. Phosphoribosyl-AMP + H2O <=> 5-(5-Phospho-D-ribosylaminoformimino)-1-(5-phosphoribosyl)-imidazole-4-carboxamide (R04037, EC 3.5.4.19). Catalysed by phosphoribosyl-AMP cyclohydrolase: hisI (FPJ27_21640).
* N-(5'-Phospho-D-1'-ribulosylformimino)-5-amino-1-(5''-phospho-D-ribosyl)-4-imidazolecarboxamide <=> D-erythro-1-(Imidazol-4-yl)glycerol 3-phosphate. N-(5'-Phospho-D-1'-ribulosylformimino)-5-amino-1-(5''-phospho-D-ribosyl)-4-imidazolecarboxamide + L-Glutamine <=> D-erythro-1-(Imidazol-4-yl)glycerol 3-phosphate + 1-(5'-Phosphoribosyl)-5-amino-4-imidazolecarboxamide + L-Glutamate (R04558, EC 4.3.2.10). Catalysed by imidazole glycerol-phosphate synthase subunit HisF: hisF (FPJ27_21635); imidazole glycerol-phosphate synthase subunit HisH: hisH (FPJ27_21625).
* L-Histidinol <=> L-Histidinal. L-Histidinol + NAD+ <=> L-Histidinal + NADH + H+ (R03012, EC 1.1.1.23). Catalysed by histidinol dehydrogenase: hisD (FPJ27_21605).
* L-Histidinal <=> L-Histidine. L-Histidinal + H2O + NAD+ <=> L-Histidine + NADH + H+ (R01163, EC 1.1.1.23). Catalysed by histidinol dehydrogenase: hisD.
* UDP-N-acetyl-alpha-D-glucosamine <=> UDP-3-O-(3-hydroxytetradecanoyl)-N-acetylglucosamine. (3R)-3-Hydroxytetradecanoyl-[acyl-carrier protein] + UDP-N-acetyl-alpha-D-glucosamine <=> Acyl-carrier protein + UDP-3-O-(3-hydroxytetradecanoyl)-N-acetylglucosamine (R04567, EC 2.3.1.129). Catalysed by UDP-N-acetylglucosamine acyltransferase: lpxA (FPJ27_30275).
* 5-Aminolevulinate <=> Porphobilinogen. 2 5-Aminolevulinate <=> Porphobilinogen + 2 H2O (R00036, EC 4.2.1.24). Catalysed by porphobilinogen synthase: hemB (FPJ27_21365).
* Porphobilinogen <=> Hydroxymethylbilane. 4 Porphobilinogen + H2O <=> Hydroxymethylbilane + 4 Ammonia (R00084, EC 2.5.1.61). Catalysed by hydroxymethylbilane synthase: hemC (FPJ27_32545).
* Coproporphyrinogen III <=> Protoporphyrinogen IX. Coproporphyrinogen III + Oxygen <=> Protoporphyrinogen IX + 2 CO2 + 2 H2O (R03220, EC 1.3.3.3). Catalysed by coproporphyrinogen III oxidase: hemF (FPJ27_31915).
* Coproporphyrinogen III <=> Protoporphyrinogen IX. Coproporphyrinogen III + 2 S-Adenosyl-L-methionine <=> Protoporphyrinogen IX + 2 CO2 + 2 L-Methionine + 2 5'-Deoxyadenosine (R06895, EC 1.3.98.3). Catalysed by oxygen-independent coproporphyrinogen III oxidase: hemN (FPJ27_24055).
